LR_RA (itsamit/BovineGut): 6-hydroxymethyl-dihydropterin diphosphate biosynthesis II (Methanocaldococcus)
Organism: an organism or community that the file does not name
3 reactions.
The model file names no subsystems; reactions are grouped by the subsystem or pathway that their identifiers have in BiGG, VMH, KEGG or MetaCyc, so a group may be only a fragment of its pathway.

reaction | equation | compartment | EC | gene rule | PMID
rxn20834_c0ra: GTP cyclohydrolase IV | H2O + GTP -> (4R)-4-[(S)-(2-amino-4-oxo-3,4,7,8-tetrahydropteridin-6-yl)(hydroxy)methyl]-1,3,2-dioxaphospholan-2-olate 2-oxide + PPi + Formate + 2 H+ | c0ra | 3.5.4.39 | - | -
rxn22816_c0ra: 7,8-dihydroneopterin 2',3'-cyclic phosphate 2'-phosphodiesterase | H2O + (4R)-4-[(S)-(2-amino-4-oxo-3,4,7,8-tetrahydropteridin-6-yl)(hydroxy)methyl]-1,3,2-dioxaphospholan-2-olate 2-oxide -> (1S,2R)-1-(2-amino-4-oxo-3,4,7,8-tetrahydropteridin-6-yl)-1,3-dihydroxypropan-2-yl phosphate + H+ | c0ra | - | - | -
rxn22817_c0ra: RXN-12358 | H2O + (1S,2R)-1-(2-amino-4-oxo-3,4,7,8-tetrahydropteridin-6-yl)-1,3-dihydroxypropan-2-yl phosphate <-> Phosphate + Dihydroneopterin | c0ra | 3.6.1.- | - | -